Glycolysis/gluconeogenesis in Escherichia coli DEC8E
Subsystem of AGORA2 Escherichia coli DEC8E, a genome-scale metabolic model of Escherichia coli DEC8E, version 2.01. It holds 37 reactions and 64 genes.

- H2O + Salicin 6-phosphate => 2-(Hydroxymethyl)phenol + D-Glucose 6-phosphate in the cytosol. 6-phospho-beta-glucosidase (EC 3.2.1.86), encoded by BE87_RS07330 or BE87_RS03010 or WP_000078722.1 or WP_000110313.1 or WP_001344773.1 or WP_000012618.1 or BE87_RS14970 or WP_000643236.1.
- D-Glucose 6-phosphate <=> beta-D-glucose 6-phosphate in the cytosol. alpha-D-Glucose 6-phosphate ketol-isomerase (EC 5.3.1.9), encoded by BE87_RS02050 or WP_000790010.1.
- beta-D-glucose 6-phosphate <=> D-Fructose 6-phosphate in the cytosol. beta-D-Glucose 6-phosphate ketol-isomerase (EC 5.3.1.9), encoded by BE87_RS02050 or WP_000790010.1.
- ATP + D-Fructose 6-phosphate => ADP + D-Fructose 1,6-bisphosphate + H+ in the cytosol. Phosphofructokinase (EC 2.7.1.11), encoded by 868174.3.2440_23.peg or 868174.3.4940_22.peg.
- D-Fructose 1,6-bisphosphate <=> Dihydroxyacetone phosphate + Glyceraldehyde 3-phosphate in the cytosol. Fructose-Bisphosphate Aldolase (EC 4.1.2.13), encoded by 868174.3.2973_4.peg or 868174.3.3900_5.peg.
- Dihydroxyacetone phosphate <=> Glyceraldehyde 3-phosphate in the cytosol. Triose-Phosphate Isomerase (EC 5.3.1.1), encoded by 868174.3.4944_45.peg.
- Glyceraldehyde 3-phosphate + NAD+ + phosphate <=> 3-Phospho-D-glyceroyl phosphate + H+ + NADH in the cytosol. Glyceraldehyde-3-Phosphate Dehydrogenase (EC 1.2.1.12, 1.2.1.59), encoded by 868174.3.1980_11.peg.
- 3-Phospho-D-glyceroyl phosphate + H2O => 3-Phospho-D-glycerate + H+ + phosphate in the cytosol. Acylphosphatase (EC 3.6.1.7), encoded by BE87_RS18395.
- 3-Phospho-D-glycerate + ATP <=> 3-Phospho-D-glyceroyl phosphate + ADP in the cytosol. Phosphoglycerate Kinase (EC 2.7.2.3), encoded by 868174.3.3901_30.peg.
- D-Glycerate 2-phosphate <=> 3-Phospho-D-glycerate in the cytosol. Phosphoglycerate Mutase (EC 5.4.2.1, 5.4.2.11, 5.4.2.12), encoded by 868174.3.1025_33.peg or 868174.3.5480_33.peg.
- D-Fructose 1,6-bisphosphate + H2O => D-Fructose 6-phosphate + phosphate in the cytosol. Fructose-Bisphosphatase (EC 3.1.3.11), encoded by 868174.3.3910_10.peg or 868174.3.4950_10.peg or 868174.3.5326_8.peg.
- D-Glucose 6-phosphate <=> D-Fructose 6-phosphate in the cytosol. Glucose-6-Phosphate Isomerase (EC 5.3.1.9), encoded by 868174.3.5025_27.peg.
- beta D-Glucose 1-phosphate <=> beta-D-glucose 6-phosphate in the cytosol. phosphoglucomutase (EC 5.4.2.2), encoded by (WP_000775799.1 or BE87_RS15845) or (BE87_RS15845 or WP_000775799.1).
- D-Glucose 1-phosphate <=> D-Glucose 6-phosphate in the cytosol. Phosphoglucomutase (EC 5.4.2.2, 5.4.2.5, 5.4.2.8), encoded by BE87_RS19870 or (WP_000775799.1 or BE87_RS15845).
- H2O + Salicin 6-phosphate => 2-(Hydroxymethyl)phenol + beta-D-glucose 6-phosphate in the cytosol. Salicin 6 phosphate glucohydrolase (EC 3.2.1.86), encoded by BE87_RS08260 or (BE87_RS14970 or WP_000643236.1 or WP_001344773.1 or WP_000012618.1 or WP_000110313.1 or BE87_RS07330 or WP_000078722.1 or BE87_RS03010) or (BE87_RS07330 or BE87_RS03010 or WP_000078722.1 or WP_000110313.1 or WP_001344773.1 or WP_000012618.1 or WP_000643236.1 or BE87_RS14970).
- Arbutin 6-phosphate + H2O => D-Glucose 6-phosphate + Hydroquinone in the cytosol. Arbutin 6-phosphate glucohydrolase (EC 3.2.1.86), encoded by WP_000012618.1 or WP_001344773.1 or WP_000643236.1 or BE87_RS14970 or BE87_RS03010 or WP_000078722.1 or BE87_RS07330 or WP_000110313.1.
- Arbutin 6-phosphate + H2O => beta-D-glucose 6-phosphate + Hydroquinone in the cytosol. Arbutin 6-phosphate glucohydrolase (EC 3.2.1.86), encoded by BE87_RS08260 or (WP_000078722.1 or BE87_RS03010 or BE87_RS07330 or WP_000110313.1 or WP_000012618.1 or WP_001344773.1 or BE87_RS14970 or WP_000643236.1) or (WP_000110313.1 or WP_000078722.1 or BE87_RS03010 or BE87_RS07330 or WP_000643236.1 or BE87_RS14970 or WP_000012618.1 or WP_001344773.1).
- alpha-D-Hexose 1-phosphate <=> alpha-D-Hexose 6-phosphate in the cytosol. alpha-D-Hexose 1-phosphate 1,6-phosphomutase, encoded by BE87_RS15845 or WP_000775799.1.
- Ethanol + NAD+ <=> Acetaldehyde + H+ + NADH in the cytosol. alcohol dehydrogenase (ethanol) (EC 1.1.1.1, 1.1.1.71), encoded by (WP_000737339.1 or WP_001345756.1 or BE87_RS16525 or BE87_RS15245 or BE87_RS21505 or BE87_RS00615 or WP_001345322.1 or BE87_RS03665) or (BE87_RS21505 or BE87_RS00615 or WP_001345322.1 or BE87_RS03665 or WP_000737339.1 or WP_001345756.1 or BE87_RS16525 or BE87_RS15245).
- Acetaldehyde + H2O + NAD+ => Acetate + 2 H+ + NADH in the cytosol. Aldehyde Dehydrogenase (Acetaldehyde, NAD) (EC 1.2.1.3, 1.2.1.5), encoded by WP_000153502.1 or WP_001075711.1 or WP_000183978.1 or WP_000115944.1.
- Acetate + ATP + CoA => Acetyl-CoA + AMP + Diphosphate in the cytosol. Acetyl Coenzyme A Synthetase (EC 6.2.1.1), encoded by WP_000078239.1 or BE87_RS01630.
- S-Acetyldihydrolipoamide + CoA <=> Acetyl-CoA + dihydrolipoamide in the cytosol. pyruvate dehydrogenase (dihydrolipoamide) reversible (EC 2.3.1.12), encoded by BE87_RS22660.
- dihydrolipoamide + NAD+ => H+ + lipoamide + NADH in the cytosol. pyruvate dehydrogenase (dihydrolipoamide dehydrogenase) (EC 1.8.1.4), encoded by BE87_RS22655 or BE87_RS22655.
- D-Glyceraldehyde + H2O + NAD+ => D-glycerate + 2 H+ + NADH in the cytosol. aldehyde dehydrogenase D glyceraldehyde NAD, encoded by WP_000183978.1 or WP_001075711.1 or WP_000153502.1 or WP_000115944.1.
- 6-Phospho-beta-D-glucosyl-(1,4)-D-glucose + H2O => D-Glucose 6-phosphate + D-glucose in the cytosol. 6-phospho-beta-glucosidase (EC 3.2.1.86), encoded by (WP_000078722.1 or BE87_RS03010 or BE87_RS07330 or WP_000110313.1 or WP_000012618.1 or WP_001344773.1 or WP_000643236.1 or BE87_RS14970) or (BE87_RS03010 or WP_000078722.1 or BE87_RS07330 or WP_000110313.1 or WP_000012618.1 or WP_001344773.1 or WP_000643236.1 or BE87_RS14970).
- beta D-glucose <=> D-glucose in the cytosol. aldose 1-epimerase (glucose), reversible (EC 5.1.3.3), encoded by (WP_001167553.1 or BE87_RS19555) or BE87_RS19540.
- ATP + D-glucose => ADP + D-Glucose 6-phosphate + H+ in the cytosol. Hexokinase (D-Glucose:ATP) (EC 2.7.1.1, 2.7.1.2), encoded by WP_000170349.1 or BE87_RS09660.
- D-Glycerate 2-phosphate <=> H2O + Phosphoenolpyruvate in the cytosol. Enolase (EC 4.2.1.11), encoded by 868174.3.3730_3.peg.
- ADP + H+ + Phosphoenolpyruvate => ATP + Pyruvate in the cytosol. Pyruvate Kinase (EC 2.7.1.40), encoded by 868174.3.2348_36.peg or 868174.3.2602_36.peg.
- L-lactate + NAD+ <=> H+ + NADH + Pyruvate in the cytosol. L-Lactate Dehydrogenase (EC 1.1.1.27), encoded by BE87_RS03565 or BE87_RS03565.
- ATP + H2O + Pyruvate => AMP + 2 H+ + Phosphoenolpyruvate + phosphate in the cytosol. phosphoenolpyruvate synthase (EC 2.7.9.2), encoded by WP_000069375.1 or BE87_RS13845.
- ATP + D-Fructose 1-phosphate => ADP + D-Fructose 1,6-bisphosphate + H+ in the cytosol. fructose-1-phosphate kinase (EC 2.7.1.56), encoded by ((WP_000091246.1 or BE87_RS10725) and unknown gene) or (BE87_RS19550 or WP_000053446.1).
- D-Glucose 1-phosphate + H2O => D-glucose + phosphate in the cytosol. Glucose-1-phosphatase, irreversible, encoded by BE87_RS17995.
- ATP + D-Glucose 1-phosphate + H+ => ADP alpha-D-glucoside(2-) + Diphosphate in the cytosol. glucose-1-phosphate adenylyltransferase (EC 2.7.7.27), encoded by (BE87_RS04470 or WP_000253999.1) and unknown gene.
- ATP + beta D-glucose => ADP + beta-D-glucose 6-phosphate + H+ in the cytosol. ATPD-glucose 6-phosphotransferase (EC 2.7.1.1), encoded by WP_000170349.1 or BE87_RS09660.
- 3-Phospho-D-erythronate <=> H2O + Phosphoenol-4-deoxy-3-tetrulosonate in the cytosol. 3-Phospho-D-erythronate hydro-lyase, encoded by BE87_RS10225 or WP_001255609.1.
- ATP + D-Tagatose 6-phosphate => ADP + H+ + D-Tagatose 1,6-biphosphate in the cytosol. Phosphofructokinase (EC 2.7.1.11), encoded by (unknown gene and (WP_000091246.1 or BE87_RS10725)) or (WP_000053446.1 or BE87_RS19550).